Galactose metabolism in Cutibacterium acnes HL050PA1
Subsystem of AGORA2 Cutibacterium acnes HL050PA1, a genome-scale metabolic model of Cutibacterium acnes HL050PA1, version 2.01. It holds 8 reactions and 12 genes.

1. 2-dehydro-3-deoxy-6-phosphogalactonate aldolase, EC 4.1.2.21
   2-Dehydro-3-deoxy-D-galactonate 6-phosphate <-> Glyceraldehyde 3-phosphate + Pyruvate  (cytosol)
   Genes: WP_002517487.1 or HMPREF9598_RS01330

2. 3-Ketolactose galactohydrolase
   3-Ketolactose + H2O <-> 3-Keto-beta-D-galactose + beta D-glucose  (cytosol)
   Genes: HMPREF9598_RS03155 or HMPREF9598_RS03150

3. b-galactosidase, EC 3.2.1.23
   H2O + Lactose -> D-Galactose + D-glucose  (cytosol)
   Genes: (HMPREF9598_RS03155 or HMPREF9598_RS03150) or (HMPREF9598_RS03150 or HMPREF9598_RS03155)

4. Galactokinase, EC 2.7.1.6
   ATP + D-Galactose -> ADP + D-galactopyranose 1-phosphate + H+  (cytosol)
   Genes: WP_002515823.1 or HMPREF9598_RS02915 or HMPREF9598_RS09280 or WP_002524531.1

5. UDPglucose-Hexose-1-Phosphate Uridylyltransferase, EC 2.7.7.12
   D-galactopyranose 1-phosphate + UDPglucose <-> D-Glucose 1-phosphate + UDP-D-galactose(2-)  (cytosol)

6. UTP-Glucose-1-Phosphate Uridylyltransferase, EC 2.7.7.9
   D-Glucose 1-phosphate + H+ + UTP <-> Diphosphate + UDPglucose  (cytosol)
   Genes: HMPREF9598_RS00330 or WP_002516708.1

7. UDPglucose 4-Epimerase, EC 5.1.3.2
   UDPglucose <-> UDP-D-galactose(2-)  (cytosol)
   Genes: HMPREF9598_RS02290

8. 1,4-Lactone hydroxyacylhydrolase
   1,4-Lactone + H2O <-> 4-Hydroxyacid + H+  (cytosol)
   Genes: WP_002524074.1

Genes: WP_002517487.1, HMPREF9598_RS01330, WP_002515823.1, HMPREF9598_RS02915, HMPREF9598_RS09280, WP_002524531.1, HMPREF9598_RS00330, WP_002516708.1, HMPREF9598_RS03155, HMPREF9598_RS03150, WP_002524074.1, HMPREF9598_RS02290